Pathway: Cationic antimicrobial peptide (CAMP) resistance - Alteromonas sp. BL110
KEGG pathway alta01503
Organism: Alteromonas sp. BL110 (Prokaryotes > Bacteria > other Gammaproteobacteria > Alteromonas)
Derived from the reference map by orthology, which does not show that the pathway is active here.
Only part of this genome's gene assignments is listed here.
Class: Human Diseases > Drug resistance: antimicrobial

Cationic antimicrobial peptides (CAMPs) play an important role in host defense against microbial infection and are key components of the innate immune response. These are found among all classes of life ranging from prokaryotes to humans. In addition to the natural peptides, thousands of synthetic variants have been produced. CAMPs weaken the integrity of the bacterial inner and outer membranes and subsequently kill bacterial cells. On the other hand, bacteria have developed a number of mechanisms against CAMPs. These resistance mechanisms include decreased affinity to CAMPs by substitution of anionic cell surface constituents with cationic molecules; biosynthesis and crosslinking of cell envelope components; external trapping mechanisms that bind or neutralize the CAMPs by direct secretion of proteins, or the release of CAMPs binding molecules from the host cell surface; membrane efflux pumps; and production of peptidases.

[Interactions and regulation (reference wiring, genes placed by orthology)]
- D1814_14730 [acrA] binds D1814_03775 [acrB].
- The complex of D1814_14730 [acrA] + D1814_03775 [acrB] binds tolC.

[Genes]
- D1814_14730: efflux RND transporter periplasmic adaptor subunit [K03585]
- tolC (D1814_04650): outer membrane protein [K12340]
- D1814_03775: efflux RND transporter permease subunit [K18138]
